One subsystem of Phenylobacterium-zucineum (paromita98/RECONSTRUCTION-OF-GENOME-SCALE-METABOLIC-MODEL), a genome-scale metabolic model of Phenylobacterium zucineum: 8 reactions and 3 genes.

reaction | equation | compartment | EC | gene rule | PMID
(S)-malate:NAD+ oxidoreductase | NAD + L-Malate <=> H+ + NADH + Oxaloacetate | cytosol | 1.1.1.37 | NC_011144_1_141459_142436 | -
L-Aspartate:2-oxoglutarate aminotransferase | 2-Oxoglutarate + L-Aspartate <=> L-Glutamate + Oxaloacetate | cytosol | 2.6.1.1 | NC_011144_1_2597668_2598834 | -
L-Phenylalanine:2-oxoglutarate aminotransferase | 2-Oxoglutarate + L-Phenylalanine <=> L-Glutamate + Phenylpyruvate | cytosol | 2.6.1.1, 2.6.1.57, 2.6.1.27 | NC_011144_1_1853966_1852809 or NC_011144_1_2597668_2598834 | -
L-Tyrosine:2-oxoglutarate aminotransferase | 2-Oxoglutarate + L-Tyrosine <=> L-Glutamate + p-hydroxyphenylpyruvate | cytosol | 2.6.1.1 | NC_011144_1_1853966_1852809 or NC_011144_1_2597668_2598834 | -
L-Cysteine:2-oxoglutarate aminotransferase | 2-Oxoglutarate + L-Cysteine <=> L-Glutamate + Mercaptopyruvate | cytosol | 2.6.1.1 | NC_011144_1_2597668_2598834 | -
L-Cysteate:2-oxoglutarate aminotransferase | 2-Oxoglutarate + L-Cysteate <=> L-Glutamate + 3-Sulfopyruvate | cytosol | 2.6.1.1 | NC_011144_1_2597668_2598834 | -
3-Sulfino-L-alanine:2-oxoglutarate aminotransferase | 2-Oxoglutarate + 3-Sulfinoalanine <=> L-Glutamate + 3-Sulfinopyruvate | cytosol | 2.6.1.1 | NC_011144_1_2597668_2598834 | -
L-erythro-4-Hydroxyglutamate:2-oxoglutarate aminotransferase | 2-Oxoglutarate + (2S,4R)-2-amino-4-hydroxypentanedioate <=> L-Glutamate + (2R)-2-hydroxy-4-oxopentanedioate | cytosol | 2.6.1.1 | NC_011144_1_2597668_2598834 | -

Subsystem: L-aspartate degradation II